One subsystem of Path2Models BMID000000141066, a genome-scale metabolic model of Rickettsia felis (strain ATCC VR-1525 / URRWXCal2): 6 reactions and 2 genes.
The model assigns no subsystems; reactions are grouped by the KEGG pathway of their KEGG reaction, so a group may be only a fragment of its pathway. Arrows are two-way because the pipeline did not curate directions.

reaction | equation | compartment | EC | gene rule | PMID
5,10-Methylenetetrahydrofolate:glycine hydroxymethyltransferase | (6R)-5,10-methylenetetrahydrofolate + H2O + glycine <=> L-serine + (6S)-5,6,7,8-tetrahydrofolate | intracellular | 2.1.2.1 | RF_1188 | -
RXN-5341.c | H2O + linamarin <=> beta-D-glucose + 2-hydroxy-2-methylpropanenitrile | intracellular | 3.2.1.21 | RF_0203 | -
RXN-9674.c | beta-D-glucose + (2R)-2-hydroxy-2-methylbutanenitrile <=> lotaustralin + H2O | intracellular | 3.2.1.21 | RF_0203 | -
RXN-9588.c | H2O + dhurrin <=> beta-D-glucose + (S)-4-hydroxymandelonitrile | intracellular | 3.2.1.-, 3.2.1.21 | RF_0203 | -
amygdalin beta-glucosidase | H2O + (R)-amygdalin <=> (R)-prunasin + D-glucopyranose | intracellular | 3.2.1.117, 3.2.1.21 | RF_0203 | -
(R)-Prunasin beta-D-glucohydrolase | H2O + (R)-prunasin <=> mandelonitrile + D-glucopyranose | intracellular | 3.2.1.118, 3.2.1.21 | RF_0203 | -

Subsystem: Cyanoamino acid metabolism